SRR9205809.asm1 (Gibbons-Lab/2021_microbiome_course_data): TCA cycle
Organism: an organism or community that the file does not name
3 reactions and 5 genes.
The model file names no subsystems; reactions are grouped by the subsystem or pathway that their identifiers have in BiGG, VMH, KEGG or MetaCyc, so a group may be only a fragment of its pathway.

1. 2-oxoglutarate synthase (rev), EC 1.2.7.3
   2-Oxoglutarate + CoA + Oxidized ferredoxin -> H+ + CO2 + Reduced ferredoxin + Succinyl-CoA  (cytosol)
   Genes: k141_27_261 and k141_27_262

2. Pyruvate carboxylase, EC 6.4.1.1
   ATP + Bicarbonate + Pyruvate -> ADP + H+ + Oxaloacetate + Phosphate  (cytosol)
   Genes: k141_27_39

3. Pyruvate dehydrogenase (dihydrolipoamide dehydrogenase) reversible, EC 1.8.1.4
   Dihydrolipoamide + NAD+ -> H+ + Lipoamide + NADH  (cytosol)
   Genes: k141_19_1 or k141_30_54